Biotin metabolism in an organism that the file does not name
Subsystem of halo_keggmodel_50 (Halo-GEM), a genome-scale metabolic model of an organism that the file does not name. It holds 17 reactions and 19 genes.

- ATP + CoA + Pimelate <-> Diphosphate + AMP + 6-Carboxyhexanoyl-CoA in the system. 6-Carboxyhyxanoate:CoA ligase (AMP-forming) (EC 6.2.1.14), encoded by TD01GL000626. Included by getKEGGModelFromOrganism (using HMMs)
- L-Alanine + 6-Carboxyhexanoyl-CoA <-> CoA + CO2 + 8-Amino-7-oxononanoate in the system. 6-Carboxyhexanoyl-CoA:L-alanine C-carboxyhexanoyltransferase (decarboxylating) (EC 2.3.1.47), encoded by TD01GL000626 or TD01GL002477. Included by getKEGGModelFromOrganism (using HMMs)
- S-Adenosyl-L-methionine + 8-Amino-7-oxononanoate <-> 7,8-Diaminononanoate + S-Adenosyl-4-methylthio-2-oxobutanoate in the system. S-Adenosyl-L-methionine:8-amino-7-oxononanoate aminotransferase (EC 2.6.1.62), encoded by TD01GL000876 or TD01GL000279 or TD01GL000622. Included by getKEGGModelFromOrganism (using HMMs)
- ATP + CO2 + 7,8-Diaminononanoate <-> ADP + Orthophosphate + Dethiobiotin in the system. 7,8-Diaminononanoate:carbon-dioxide cyclo-ligase (EC 6.3.3.3), encoded by TD01GL000623. Included by getKEGGModelFromOrganism (using HMMs)
- 2 S-Adenosyl-L-methionine + 2 H+ + Dethiobiotin + 2 e- + Sulfur donor <-> 2 L-Methionine + Biotin + 2 5'-Deoxyadenosine in the system. dethiobiotin:sulfur sulfurtransferase (EC 2.8.1.6), encoded by TD01GL000627. Included by getKEGGModelFromOrganism (using HMMs)
- ATP + Biotin <-> Diphosphate + Biotinyl-5'-AMP in the system. biotin:CoA ligase (AMP-forming); (EC 6.2.1.11, 6.3.4.9, 6.3.4.10, 6.3.4.11), encoded by TD01GL000171. Included by getKEGGModelFromOrganism (using HMMs)
- L-Alanine + Pimeloyl-[acyl-carrier protein] <-> CO2 + Acyl-carrier protein + 8-Amino-7-oxononanoate in the system. pimeloyl-[acyl-carrier protein]:L-alanine C-pimeloyltransferase (decarboxylating) (EC 2.3.1.47), encoded by TD01GL000626 or TD01GL002477. Included by getKEGGModelFromOrganism (using HMMs)
- Malonyl-[acyl-carrier protein] + Malonyl-[acp] methyl ester <-> CO2 + Acyl-carrier protein + 3-Ketoglutaryl-[acp] methyl ester in the system. malonyl-[acyl-carrier protein]-methyl-ester:malonyl-[acyl-carrier protein] C-acyltransferase (EC 2.3.1.41, 2.3.1.179), encoded by TD01GL000147 or TD01GL002265. Included by getKEGGModelFromOrganism (using HMMs)
- Malonyl-[acyl-carrier protein] + Glutaryl-[acp] methyl ester <-> CO2 + Acyl-carrier protein + 3-Ketopimeloyl-[acp] methyl ester in the system. glutaryl-[acp]-methyl-ester:malonyl-[acyl-carrier protein] C-acyltransferase (decarboxylating) (EC 2.3.1.41, 2.3.1.179), encoded by TD01GL000147 or TD01GL002265. Included by getKEGGModelFromOrganism (using HMMs)
- NADPH + H+ + 3-Ketopimeloyl-[acp] methyl ester <-> NADP+ + 3-Hydroxypimeloyl-[acp] methyl ester in the system. 3-hydroxypimeloyl-[acp]-methyl-ester:NADP+ oxidoreductase (EC 1.1.1.100), encoded by TD01GL001906 or TD01GL002267 or TD01GL002055 or TD01GL000777 or TD01GL000572. Included by getKEGGModelFromOrganism (using HMMs)
- 3-Hydroxypimeloyl-[acp] methyl ester <-> H2O + Enoylpimeloyl-[acp] methyl ester in the system. 3-hydroxypimeloyl-[acp]-methyl-ester hydro-lyase (EC 4.2.1.59), encoded by TD01GL000534. Included by getKEGGModelFromOrganism (using HMMs)
- NADPH + H+ + Enoylpimeloyl-[acp] methyl ester <-> NADP+ + Pimeloyl-[acyl-carrier protein] methyl ester in the system. pimelyl-[acyl-carrier protein]-methyl-ester:NADP+ oxidoreductase (EC 1.3.1.10), encoded by TD01GL002067. Included by getKEGGModelFromOrganism (using HMMs)
- H2O + Pimeloyl-[acyl-carrier protein] methyl ester <-> Methanol + Pimeloyl-[acyl-carrier protein] in the system. pimeloyl-[acyl-carrier protein]-methyl-ester hydrolase (EC 3.1.1.85), encoded by TD01GL000625. Included by getKEGGModelFromOrganism (using HMMs)
- NADPH + H+ + 3-Ketoglutaryl-[acp] methyl ester <-> NADP+ + 3-Hydroxyglutaryl-[acp] methyl ester in the system. 3-hydroxyglutaryl-[acp]-methyl-ester:NADP+ oxidoreductase (EC 1.1.1.100), encoded by TD01GL001906 or TD01GL002267 or TD01GL002055 or TD01GL000777 or TD01GL000572. Included by getKEGGModelFromOrganism (using HMMs)
- 3-Hydroxyglutaryl-[acp] methyl ester <-> H2O + Enoylglutaryl-[acp] methyl ester in the system. 3-hydroxyglutaryl-[acp]-methyl-ester hydro-lyase (EC 4.2.1.59), encoded by TD01GL000534. Included by getKEGGModelFromOrganism (using HMMs)
- NADPH + H+ + Enoylglutaryl-[acp] methyl ester <-> NADP+ + Glutaryl-[acp] methyl ester in the system. glutaryl-[acp]-methyl-ester:NADP+ oxidoreductase (EC 1.3.1.10), encoded by TD01GL002067. Included by getKEGGModelFromOrganism (using HMMs)
- S-Adenosyl-L-methionine + Malonyl-[acyl-carrier protein] <-> S-Adenosyl-L-homocysteine + Malonyl-[acp] methyl ester in the system. S-adenosyl-L-methionine:malonyl-[acyl-carrier protein] O-methyltransferase (EC 2.1.1.197), encoded by TD01GL000624. Included by getKEGGModelFromOrganism (using HMMs)

Genes: TD01GL000171, TD01GL000627, TD01GL000623, TD01GL000626, TD01GL002477, TD01GL000876, TD01GL000279, TD01GL000622, TD01GL000624, TD01GL000625, TD01GL000147, TD01GL002265, TD01GL001906, TD01GL002267, TD01GL002055, TD01GL000777, TD01GL000572, TD01GL000534, TD01GL002067